# Bacterial secretion system - Streptococcus pneumoniae D39 (virulent serotype 2)
KEGG pathway spd03070
Organism: Streptococcus pneumoniae D39 (virulent serotype 2) (Prokaryotes > Bacteria > Bacilli > Streptococcus)
The steps and any description are KEGG's general ones. This genome's genes are matched to them by orthology.
Class: Environmental Information Processing > Membrane transport

Gram-negative bacteria secrete a wide range of proteins whose functions include biogenesis of organelles, such as pilli and flagella, nutrient acquisition, virulence, and efflux of drugs and other toxins. Six distinct secretion systems have been shown to mediate protein export through the inner and outer membranes of Gram-negative bacteria. These pathways are highly conserved throughout the Gram-negative bacterial species. In Gram-positive bacteria, secreted proteins are commonly translocated across the single membrane by the Sec pathway or the two-arginine (Tat) pathway.

Genes
* secE (SPD_1820): preprotein translocase, SecE subunit [K03073]
* secG (SPD_0861): preprotein translocase, SecG subunit [K03075]
* secY (SPD_0213): preprotein translocase, SecY subunit [K03076]
* yajC-2 (SPD_1838): preprotein translocase, YajC subunit [K03210]
* yajC-1 (SPD_0298): preprotein translocase, YajC subunit [K03210]
* SPD_1773: SpoIIIJ family protein [K03217]
* SPD_1850: SpoIIIJ family protein [K03217]
* secA (SPD_1512): preprotein translocase, SecA subunit [K03070; EC 7.4.2.8]
* ftsY (SPD_1101): signal recognition particle-docking protein FtsY [K03110]
* ffh (SPD_1142): signal recognition particle protein [K03106; EC 3.6.5.4]
